Organism: Saccharomyces cerevisiae
Category: Metabolite Pathway / Metabolic

Summary
The biosynthesis of cardiolipin (CL) begins in the endoplasmic reticulum. Glycerone phosphate interacts with an NADPH resulting in the release of NADP and glycerol 3-phosphate. Glycerol 3-phosphate reacts with glycerol-3-phosphate O-acyltransferase resulting in the release of 1-acyl-sn-glycerol 3-phosphate (lysophosphatidic acid or LysoPA). The resulting compound reacts with an acyl-CoA via lysophosphatidate acyltransferase, resulting in the release of a phosphatidic acid (PA or 1,2-diacyl-sn-glycerol 3-phosphate). Phosphatidic acid is transported to the mitochondrial outer membrane. Once in, it gets transported into the mitochondrial inner membrane. The phosphatidic acid reacts with cytidine triphosphate through a phosphatidate cytidyltransferase resulting in the release of a CDP-diacylglycerol (CDP-DG). The resulting compound reacts with a glycerol 3-phosphate through a CDP-diacylglycerol-glycerol-3-phosphate 3-phosphatidyltransferase resulting in the release of cytidine monophosphate and phosphatidylglycerophosphate (PGP). PGP reacts with phosphatidylglycerophosphatase GEP4 resulting in the release of phosphatidylglycerol (PG). PG reacts with a CDP-DG through a cardiolipin synthase resulting in the release of CL and cytidine monophosphate. Cardiolipin remodelling begins with the removal of an acyl chain to form 1-monolysocardiolipin (1-MLCL) via the lipase Cld1p. This is followed by the enzyme Taz1p transferring an acyl chain from a phospholipid (e.g. phosphatidylcholine) to reform cardiolipin.

Proteins
Glycerol-3-phosphate O-acyltransferase 2 (GPT2, P36148); Glycerol-3-phosphate O-acyltransferase 1 (SCT1, P32784); acyl-CoA:lyso-phospholipid acyltransferase (ALE1, Q08548); Probable 1-acyl-sn-glycerol-3-phosphate acyltransferase (SLC1, P33333); Lipase 4 (TGL4, P36165); Lysophosphatidic acid:oleoyl-CoA acyltransferase 1 (LOA1, Q06508); Lipase 5 (TGL5, Q12043); CDP-diacylglycerol--glycerol-3-phosphate 3-phosphatidyltransferase (PGS1, P25578); Phosphatidate cytidylyltransferase, mitochondrial (TAM41, P53230); Phosphatidylglycerophosphatase GEP4, mitochondrial (GEP4, P38812); Protein UPS1, mitochondrial (UPS1, Q05776); Mitochondrial distribution and morphology protein 34 (MDM34, P53083); Phosphatidate cytidylyltransferase (CDS1, P38221); Mitochondrial distribution and morphology protein 35 (MDM35, O60200); Maintenance of mitochondrial morphology protein 1 (MMM1, P41800); Mitochondrial distribution and morphology protein 10 (MDM10, P18409); Mitochondrial distribution and morphology protein 12 (MDM12, Q92328); Cardiolipin synthase (CMP-forming) (CRD1, Q07560); lipase Cldp1 (CENPK1137D_3078, N1P9W4); transacylase Taz1p (CENPK1137D_1833, N1NWI7)

Metabolites
(2E)-Hexadecenoyl-CoA; 1-MLCL(0:0/14:0/16:1(9Z)/16:1(9Z)); 1-palmitoylglycerol 3-phosphate; 2-MLCL(14:0/16:1(9Z)/16:1(9Z)/0:0); CDP-DG(14:0/16:1(9Z)); CDP-DG(16:1(9Z)/26:1(11Z)); CL(14:0/16:1(9Z)/16:1(9Z)/26:1(11Z)); Coenzyme A; Cytidine monophosphate; Cytidine triphosphate; Glycerol 3-phosphate; Glycerone phosphate; Hydrogen Ion; NADP; NADPH; PA(14:0/16:1(9Z)); PG(14:0/16:1(9Z)); PGP(14:0/16:1(9Z)); Palmityl-CoA; Phosphate; Pyrophosphate; Water

Steps
1. Hydrogen Ion + Glycerone phosphate + NADPH => NADP + Glycerol 3-phosphate
2. (2E)-Hexadecenoyl-CoA + Glycerol 3-phosphate => Coenzyme A + 1-palmitoylglycerol 3-phosphate; enzyme: Glycerol-3-phosphate O-acyltransferase (GPT2, SCT1)
3. Palmityl-CoA + 1-palmitoylglycerol 3-phosphate => Coenzyme A + PA(14:0/16:1(9Z)); enzyme: oleoyl-CoA: lysophosphatidate acyltransferase (LOA1, ALE1, TGL4, SLC1, TGL5)
4. Transport: PA(14:0/16:1(9Z)) [Mitochondrial Outer Membrane] => PA(14:0/16:1(9Z)) [Inner Membrane]; transporter: Ups1/Mdm35p heterodimer (UPS1, MDM35)
5. Transport: PA(14:0/16:1(9Z)) [Endoplasmic Reticulum] => PA(14:0/16:1(9Z)) [Mitochondrial Outer Membrane]; transporter: ERMES COMPLEX (MMM1, MDM12, MDM10, MDM34)
6. Cytidine triphosphate + Hydrogen Ion + PA(14:0/16:1(9Z)) => CDP-DG(14:0/16:1(9Z)) + Pyrophosphate; enzyme: Phosphatidate cytidylyltransferase (CDS1, TAM41); EC 2.7.7.41
7. CDP-DG(14:0/16:1(9Z)) + Glycerol 3-phosphate => Cytidine monophosphate + PGP(14:0/16:1(9Z)) + Hydrogen Ion; enzyme: CDP-diacylglycerol--glycerol-3-phosphate 3-phosphatidyltransferase (PGS1); EC 2.7.8.5
8. Water + PGP(14:0/16:1(9Z)) => PG(14:0/16:1(9Z)) + Phosphate; enzyme: Phosphatidylglycerophosphatase GEP4, mitochondrial (GEP4); EC 3.1.3.27
9. PG(14:0/16:1(9Z)) + CDP-DG(16:1(9Z)/26:1(11Z)) => Cytidine monophosphate + Hydrogen Ion + CL(14:0/16:1(9Z)/16:1(9Z)/26:1(11Z)); enzyme: Cardiolipin synthase (CMP-forming) (CRD1); EC 2.7.8.41
10. CL(14:0/16:1(9Z)/16:1(9Z)/26:1(11Z)) => CL(14:0/16:1(9Z)/16:1(9Z)/26:1(11Z)) (the change is not specified)
11. CL(14:0/16:1(9Z)/16:1(9Z)/26:1(11Z)) => 1-MLCL(0:0/14:0/16:1(9Z)/16:1(9Z)); enzyme: lipase Cldp1 (CENPK1137D_3078)
12. 1-MLCL(0:0/14:0/16:1(9Z)/16:1(9Z)) => 2-MLCL(14:0/16:1(9Z)/16:1(9Z)/0:0)
13. 2-MLCL(14:0/16:1(9Z)/16:1(9Z)/0:0) => 2-MLCL(14:0/16:1(9Z)/16:1(9Z)/0:0) (the change is not specified)
14. 2-MLCL(14:0/16:1(9Z)/16:1(9Z)/0:0) => CL(14:0/16:1(9Z)/16:1(9Z)/26:1(11Z)); enzyme: transacylase Taz1p (CENPK1137D_1833)

References
PMID 8196651, PMID 7961476, PMID 15210723, PMID 7476212, PMID 8789261, PMID 9169874, PMID 11544256, PMID 8196765, PMID 24374639, PMID 7608137, PMID 1332308, PMID 8972579, PMID 8203164

Pathway: Cardiolipin Biosynthesis CL(14:0/16:1(9Z)/16:1(9Z)/26:1(11Z)) (SMP0008320, PW009178)